D-Glutamine and D-glutamate metabolism in Ilumatobacter coccineus YM16-304
Subsystem of KBase model GCF_000348785.1, a genome-scale metabolic model of Ilumatobacter coccineus YM16-304. It holds 3 reactions and 3 genes.
The model file names no subsystems; reactions are grouped by the subsystem or pathway that their identifiers have in BiGG, VMH, KEGG or MetaCyc, so a group may be only a fragment of its pathway.

reaction | equation | compartment | EC | gene rule | PMID
rxn02286_c0: UDP-N-acetylmuramate:L-alanine ligase (ADP-forming) | ATP + L-Alanine + UDP-MurNAc => ADP + Phosphate + H+ + UDP-N-acetylmuramoyl-L-alanine | cytosol | 6.3.2.8 | YM304_RS09735 | -
rxn02008_c0: UDP-N-acetylmuramoyl-L-alanine:D-glutamate ligase(ADP-forming) | ATP + D-Glutamate + UDP-N-acetylmuramoyl-L-alanine => ADP + Phosphate + H+ + UDP-N-acetylmuramoyl-L-alanyl-D-glutamate | cytosol | 6.3.2.9 | YM304_RS09725 | -
rxn00193_c0: glutamate racemase | L-Glutamate <=> D-Glutamate | cytosol | 5.1.1.3 | YM304_RS13905 | -

Genes: YM304_RS09735, YM304_RS09725, YM304_RS13905